One subsystem of KBase model GCF_000014525.1, a genome-scale metabolic model of Lacticaseibacillus paracasei ATCC 334: 3 reactions and 3 genes.
The model file names no subsystems; reactions are grouped by the subsystem or pathway that their identifiers have in BiGG, VMH, KEGG or MetaCyc, so a group may be only a fragment of its pathway.

- ATP + L-Alanine + UDP-MurNAc => ADP + Phosphate + H+ + UDP-N-acetylmuramoyl-L-alanine in the cytosol. UDP-N-acetylmuramate:L-alanine ligase (ADP-forming) (EC 6.3.2.8), encoded by LSEI_1711. KEGG R03193.
- ATP + D-Glutamate + UDP-N-acetylmuramoyl-L-alanine => ADP + Phosphate + H+ + UDP-N-acetylmuramoyl-L-alanyl-D-glutamate in the cytosol. UDP-N-acetylmuramoyl-L-alanine:D-glutamate ligase(ADP-forming) (EC 6.3.2.9), encoded by LSEI_1271. KEGG R02783.
- L-Glutamate <=> D-Glutamate in the cytosol. glutamate racemase (EC 5.1.1.3), encoded by LSEI_0799. KEGG R00260.

Genes: LSEI_1711, LSEI_1271, LSEI_0799

Subsystem: D-Glutamine and D-glutamate metabolism